One subsystem of 888828.3 (emmamglass/ProbioticsAndWomensHealth), a genome-scale metabolic model of Haemophilus parainfluenzae ATCC 33392: 8 reactions and 7 genes.
The model file names no subsystems; reactions are grouped by the subsystem or pathway that their identifiers have in BiGG, VMH, KEGG or MetaCyc, so a group may be only a fragment of its pathway.
Gene identifiers with a prefix, such as hmo:HM1_1592, appear to be sequence matches in KEGG and can belong to other species.

1. Udp-N-Acetylmuramoyl-L-Alanyl-D-Glutamyl-L-Lysine:Alanyl-D-Alanine Ligase (Adp-Forming), EC 6.3.2.10
   UDP-N-acetylmuramoyl-L-alanyl-D-glutamyl-L-lysine + ATP + Ala-Ala <=> UDP-N-acetylmuramoyl-L-alanyl-D-glutamyl-L-lysyl-D-alanyl-D-alanine + ADP + Phosphate + H+  (cytosol)
   Genes: hmo:HM1_1592 or halk:CUU95_12670 or hpr:PARA_12480 or thu:AC731_011185

2. Undecaprenyl-diphosphate phosphohydrolase, EC 3.6.1.27
   Bactoprenyl diphosphate + H2O => Phosphate + 2 H+ + Undecaprenylphosphate  (cytosol)

3. Udpmurac(Oyl-L-Ala-D-Gamma-Glu-L-Lys-D-Ala-D-Ala):Undecaprenyl-Phosphate Phospho-N-Acetylmuramoyl-Pentapeptide-Transferase, EC 2.7.8.13
   UDPMurAc(oyl-L-Ala-D-gamma-Glu-L-Lys-D-Ala-D-Ala) + Undecaprenylphosphate <=> MurAc(oyl-L-Ala-D-gamma-Glu-L-Lys-D-Ala-D-Ala)-diphospho- undecaprenol + UMP  (cytosol)
   Genes: hpr:PARA_12490

4. Udp-N-Acetylmuramoyl-L-Alanyl-Gamma-D-Glutamyl-Meso-2,6-Diaminopimeloyl-D-Alanyl-D-Alanine:Undecaprenyl-Phosphate Phospho-N-Acetylmuramoyl-Pentapeptide-Transferase, EC 2.7.8.13
   Undecaprenylphosphate + UDP-N-acetylmuramoyl-L-alanyl-D-glutamyl-6-carboxy-L-lysyl-D-alanyl- D-alanine <=> UMP + Undecaprenyl-diphospho-N-acetylmuramoyl-L-alanyl-D-glutamyl-meso-2-6-diaminopimeloyl-D-alanyl-D-alanine  (cytosol)
   Genes: hpr:PARA_12490

5. Udp-N-Acetyl-D-Glucosamine:Undecaprenyl-Diphospho-N-Acetylmuramoyl-L-Alanyl-Gamma-D-Glutamyl-Meso-2,6-Diaminopimeloyl-D-Alanyl-D-Alanine 4-Beta-N-Acetylglucosaminlytransferase, EC 2.4.1.227
   Undecaprenyl-diphospho-N-acetylmuramoyl-L-alanyl-D-glutamyl-meso-2-6-diaminopimeloyl-D-alanyl-D-alanine + UDP-N-acetylglucosamine <=> Undecaprenyl-diphospho-N-acetylmuramoyl--N-acetylglucosamine-L-ala-D-glu-meso-2-6-diaminopimeloyl-D-ala-D-ala + UDP  (cytosol)
   Genes: hpr:PARA_12520 or lxy:O159_16300

6. Udp-N-Acetyl-D-Glucosamine:N-Acetyl-Alpha-D-Muramyl(Oyl-L-Ala-Gamma-D-Glu-L-Lys-D-Ala-D-Ala)-Diphosphoundecaprenol 4-Beta-N-Acetylglucosaminlytransferase, EC 2.4.1.227
   MurAc(oyl-L-Ala-D-gamma-Glu-L-Lys-D-Ala-D-Ala)-diphospho- undecaprenol + UDP-N-acetylglucosamine <=> Undecaprenyl-diphospho-N-acetylmuramoyl-(N-acetylglucosamine)-L-alanyl-gamma-D-glutamyl-L-lysyl-D-alanyl-D-alanine + UDP  (cytosol)
   Genes: hpr:PARA_12520 or lxy:O159_16300

7. UDP-N-acetylmuramoyl-L-alanyl-D-glutamate:L-lysine ligase, EC 6.3.2.7
   ATP + L-Lysine + UDP-N-acetylmuramoyl-L-alanyl-D-glutamate => UDP-N-acetylmuramoyl-L-alanyl-gamma-D-glutamyl-L-lysine + ADP + Phosphate + H+  (cytosol)

8. UDP-N-acetylmuramoyl-L-alanyl-D-glutamyl-L-lysine:alanyl-D-alanine, EC 6.3.2.10
   UDP-N-acetylmuramoyl-L-alanyl-gamma-D-glutamyl-L-lysine + ATP + Ala-Ala => UDPMurAc(oyl-L-Ala-D-gamma-Glu-L-Lys-D-Ala-D-Ala) + ADP + Phosphate + H+  (cytosol)

Subsystem: Peptidoglycan biosynthesis